# Base excision repair - Corynebacterium pseudotuberculosis C231
KEGG pathway cpq03410
Organism: Corynebacterium pseudotuberculosis C231 (Prokaryotes > Bacteria > Actinomycetota > Corynebacterium)
Derived from the reference map by orthology, which does not show that the pathway is active here.
Class: Genetic Information Processing > Replication and repair

Base excision repair (BER) is the predominant DNA damage repair pathway for the processing of small base lesions, derived from oxidation and alkylation damages. BER is normally defined as DNA repair initiated by lesion-specific DNA glycosylases and completed by either of the two sub-pathways: short-patch BER where only one nucleotide is replaced and long-patch BER where 2-13 nucleotides are replaced. Each sub-pathway of BER relies on the formation of protein complexes that assemble at the site of the DNA lesion and facilitate repair in a coordinated fashion. This process of complex formation appears to provide an increase in specificity and efficiency to the BER pathway, thereby facilitating the maintenance of genome integrity by preventing the accumulation of highly toxic repair intermediates.

Genes:
* nth (CPC231_01070): endonuclease III [K10773; EC 3.2.2.-, 4.2.99.18]
* CPC231_04615: uracil-DNA glycosylase [K03648; EC 3.2.2.27]
* CPC231_08955: A/G-specific adenine glycosylase [K03575; EC 3.2.2.31]
* CPC231_10325: Fpg/Nei family DNA glycosylase [K10563; EC 3.2.2.23, 4.2.99.18]
* mutM (CPC231_06740): bifunctional DNA-formamidopyrimidine glycosylase/DNA-(apurinic or apyrimidinic site) lyase [K10563; EC 3.2.2.23, 4.2.99.18]
* CPC231_03205: Fpg/Nei family DNA glycosylase [K05522; EC 3.2.2.-, 4.2.99.18]
* CPC231_00435: DNA-3-methyladenine glycosylase I [K01246; EC 3.2.2.20]
* CPC231_03200: mismatch-specific DNA-glycosylase [K03649; EC 3.2.2.28]
* CPC231_09230: exodeoxyribonuclease III [K01142; EC 3.1.11.2]
* CPC231_02335: exodeoxyribonuclease III [K01142; EC 3.1.11.2]
* polA (CPC231_04680): DNA polymerase I [K02335; EC 2.7.7.7]
* ligA (CPC231_04370): NAD-dependent DNA ligase LigA [K01972; EC 6.5.1.2]
